Exchange and demand reactions in Ruegeria pomeroyi DSS-3
Subsystem of KBase model GCF_000011965.2, a genome-scale metabolic model of Ruegeria pomeroyi DSS-3. It holds 77 reactions.

Boundary reactions, extracellular space, leaves the system: CO2; Gly-Gln; L-Alanine; Succinate; Fumarate; L-Arginine; Gly-Tyr; Gly-Phe; Ornithine; Amylotriose; Menaquinone 8; Glycerol-3-phosphate; ala-L-asp-L; Gly-Cys; Thyminose; ala-L-glu-L; BET; D-Alanine; L-Aspartate; Nitrate; Gly-Leu; L-Lysine; L-Isoleucine; Hg2+; gly-glu-L; met-L-ala-L; Maltose; Nitrite; 2-Demethylmenaquinol 8; Ala-His; Xylose; Gly-Met; Taurine; Choline; L-Leucine; Cys-Gly; Spermidine; Formate; ala-L-Thr-L; Maltohexaose; Menaquinol 8; D-Ribose; Ala-Gln; Cd2+; L-Valine; gly-pro-L; L-alanylglycine; Ala-Leu; BIOT; gly-asn-L; L-Glutamate; L-Histidine; PPi; Putrescine; Pb; gly-asp-L; L-Proline; 2-Demethylmenaquinone 8.
Boundary reactions, extracellular space, both ways: Mn2+; Co2+; Zn2+; Mg; Cl-; fe3; D-Glucose; NH3; Na+; Phosphate; Ca2+; K+; O2; H+; H2O; Cu2+; Sulfate.
Boundary reactions, cytosol, leaves the system: S-Adenosyl-4-methylthio-2-oxobutanoate; Biomass.